Gut microbiome atlas model msp_0014: Starch and sucrose metabolism
Organism: Eisenbergiella tayi (metagenomic species pangenome msp_0014)
25 reactions.
The model file names no subsystems; reactions are grouped by the subsystem or pathway that their identifiers have in BiGG, VMH, KEGG or MetaCyc, so a group may be only a fragment of its pathway.

1. beta-D-Glucoside glucohydrolase (rxn00020), EC 3.2.1.21
   H2O + CELB => 2 beta-D-Glucose  (cytosol)

2. 1,4-beta-D-Glucan glucohydrolase (rxn00222), EC 3.2.1.74, 3.2.1.21
   H2O + CELB => 2 D-Glucose  (cytosol)

3. Cellobiose:orthophosphate alpha-D-glucosyltransferase (rxn00698), EC 2.4.1.20
   Phosphate + H+ + CELB <=> D-Glucose + Glucose-1-phosphate  (cytosol)

4. Maltose:orthophosphate 1-beta-D-glucosyltransferase (rxn01132), EC 2.4.1.8
   Phosphate + H+ + Maltose <=> D-Glucose + beta-D-Glucose 1-phosphate  (cytosol)

5. Amylomaltase (maltotriose) (rxn08126), EC 2.4.1.25
   Maltose + Amylotriose <=> D-Glucose + Maltotetraose  (cytosol)

6. Amylomaltase (maltotetraose) (rxn08127), EC 2.4.1.25
   Maltose + Maltotetraose <=> D-Glucose + Maltopentaose  (cytosol)

7. Amylomaltase (maltopentaose) (rxn08128), EC 2.4.1.25
   Maltose + Maltopentaose <=> D-Glucose + Maltohexaose  (cytosol)

8. beta-D-Glucose 1-phosphate 1,6-phosphomutase (rxn01967), EC 5.4.2.6
   beta-D-Glucose 1-phosphate <=> beta-D-Glucose 6-phosphate  (cytosol)

9. Sucrose:orthophosphate alpha-D-glucosyltransferase (rxn00577), EC 2.4.1.7
   Phosphate + H+ + Sucrose <=> D-Fructose + Glucose-1-phosphate  (cytosol)

10. ATP:alpha-D-glucose-1-phosphate adenyltransferase (rxn00695), EC 2.7.7.27
   ATP + Glucose-1-phosphate <=> PPi + ADPglucose  (cytosol)

11. CTP:D-glucose-1-phosphate cytidylyltransferase (rxn00702), EC 2.7.7.33
   CTP + Glucose-1-phosphate <=> PPi + CDP-glucose  (cytosol)

12. 1,4-alpha-D-Glucan:orthophosphate alpha-D-glucosyltransferase (rxn06096), EC 2.4.1.1
   Phosphate + H+ + Starch <=> Glucose-1-phosphate + Amylose  (cytosol)

13. UDPglucose:D-fructose-6-phosphate 2-alpha-D-glucosyltransferase (rxn00553), EC 2.4.1.14
   UDP-glucose + D-fructose-6-phosphate <=> UDP + 6-Phosphosucrose  (cytosol)

14. Sucrose 6-phosphate fructohydrolase (rxn02760), EC 3.2.1.26
   H2O + 6-Phosphosucrose => D-glucose-6-phosphate + D-Fructose  (cytosol)

15. UDP-D-glucuronate carboxy-lyase (rxn01007), EC 4.1.1.35
   H+ + UDPglucuronate <=> CO2 + UDP-xylose  (cytosol)

16. UDPglucuronate 4-epimerase (rxn01008), EC 5.1.3.6
   UDPglucuronate <=> UDPgalacturonate  (cytosol)

17. Cyclomaltodextrin dextrin-hydrolase (decyclizing) (rxn06316), EC 3.2.1.54
   H2O + Cyclomaltodextrin => Maltodextrin  (cytosol)

18. D-Glucoside glucohydrolase (rxn06403), EC 3.2.1.21
   H2O + D-Glucoside => D-Glucose + ROH  (cytosol)

19. 1,4-alpha-D-Glucan maltohydrolase (rxn06097), EC 3.2.1.2
   Starch => 4 D-Glucose + Maltose  (cytosol)

20. alpha-D-Glucoside glucohydrolase (rxn00022), EC 3.2.1.20
   H2O + Maltose => 2 D-Glucose  (cytosol)

21. Maltose alpha-D-glucosylmutase (rxn01134), EC 5.4.99.16
   Maltose <=> TRHL  (cytosol)

22. alpha,alpha-Trehalose glucohydrolase (rxn00007), EC 3.2.1.28
   H2O + TRHL => 2 D-Glucose  (cytosol)

23. rxn11965, EC 2.7.1.69
   H+ + TRHL + Protein N-pros-phosphohistidine => Trehalose 6-phosphate + Protein histidine  (cytosol)

24. alpha,alpha-Trehalose-6-phosphate phosphoglucohydrolase (rxn00606), EC 3.2.1.122, 3.2.1.93
   H2O + Trehalose 6-phosphate => D-Glucose + D-glucose-6-phosphate  (cytosol)

25. Protein-N(pai)-phosphohistidine:sugar N(pai)-phosphotransferase (rxn06592), EC 2.7.1.69
   H+ + Maltose + Protein N-pros-phosphohistidine => maltose-6-phosphate + Protein histidine  (cytosol)